One subsystem of AGORA2 Bacillus cereus BDRD ST24, a genome-scale metabolic model of Bacillus cereus BDRD ST24, version 2.01: 5 reactions and 9 genes.

1. Propanoate:CoA ligase (AMP-forming) irreversible
   ATP + proton + Propionate -> Propinol adenylate + Diphosphate  (cytosol)
   Genes: BCERE0012_RS22430

2. Propinol Adenylate:Coa Ligase (AMP-Forming) Ec:6.2.1.17 Ec:6.2.1.1
   Propinol adenylate + Coenzyme A <-> AMP + proton + Propanoyl-CoA  (cytosol)
   Genes: BCERE0012_RS22430

3. ATP:(R)-Glycerate 3-Phosphotransferase Ec:2.7.1.31
   ATP + D-glycerate -> 3-Phospho-D-glycerate + ADP + proton  (cytosol)
   Genes: BCERE0012_RS06530 or BCERE0012_RS01615 or WP_000869590.1 or BCERE0012_RS03545 or BCERE0012_RS10680 or BCERE0012_RS00775

4. Isocitrate:NADP+ Oxidoreductase (Decarboxylating) Ec:1.1.1.42
   Isocitrate + Nicotinamide adenine dinucleotide phosphate <-> oxalatosuccinate(3-) + proton + Nicotinamide adenine dinucleotide phosphate - reduced  (cytosol)
   Genes: BCERE0012_RS22295 or BCERE0012_RS27840

5. Oxalosuccinate:NADP+ Oxidoreductase (Decarboxylating) Ec:1.1.1.42
   oxalatosuccinate(3-) + proton -> 2-Oxoglutarate + Carbon dioxide  (cytosol)
   Genes: BCERE0012_RS22295 or BCERE0012_RS27840

Subsystem: Unassigned